One subsystem of metacyc_16_0_correct_with_REVERSE (sthiele/pyasp), a genome-scale metabolic model of an organism or community that the file does not name: 5 reactions.
The model file names no subsystems; reactions are grouped by the subsystem or pathway that their identifiers have in BiGG, VMH, KEGG or MetaCyc, so a group may be only a fragment of its pathway.

1. 4-hydroxycinnamate formation
   4-hydroxyphenyllactate: C9H9O4 => 4-coumarate: C9H7O3 + H2O: H2O  (CCO-CYTOSOL)

2. R08767
   4-coumaroyl-CoA: C30H38N7O18P3S + coenzyme A: C21H32N7O16P3S + H2O: H2O + NAD+: C21H26N7O14P2 => H+: H + 4-hydroxybenzoyl-CoA: C28H36N7O18P3S + acetyl-CoA: C23H34N7O17P3S + NADH: C21H27N7O14P2  (CCO-CYTOSOL)

3. S-adenosyl-L-methionine:3-hexaprenyl-4,5-dihydroxylate
   a 3,4-dihydroxy-5-all-trans-polyprenylbenzoate: + S-adenosyl-L-methionine: C15H23N6O5S <=> a 3-methoxy-4-hydroxy-5-all-trans-polyprenylbenzoate: + S-adenosyl-L-homocysteine: C14H20N6O5S + H+: H  (CCO-CYTOSOL)

4. solanesyl-diphosphate:4-hydroxybenzoate nonaprenyltransferase
   4-hydroxybenzoate: C7H5O3 + all-trans-nonaprenyl diphosphate: C45H73O7P2 => nonaprenyl-4-hydroxybenzoate: C52H77O3 + diphosphate: HO7P2  (CCO-CYTOSOL)

5. L-Tyrosine:2-oxoglutarate aminotransferase
   L-tyrosine: C9H11NO3 + 2-oxoglutarate: C5H4O5 <=> 4-hydroxyphenylpyruvate: C9H7O4 + L-glutamate: C5H8NO4  (CCO-CYTOSOL)

Subsystem: Ubiquinone and other terpenoid-quinone biosynthesis